Cardiolipin Biosynthesis CL(18:0/20:2(11Z,14Z)/22:5(7Z,10Z,13Z,16Z,19Z)/18:1(9Z)) (SMP0651060)

Organism: Rattus norvegicus
Category: Metabolite Pathway / Metabolic
Propagated by homology from SMP0213153

Description
Cardiolipin (CL) is an important component of the inner mitochondrial membrane where it constitutes about 20% of the total lipid composition. It is essential for the optimal function of numerous enzymes that are involved in mitochondrial energy metabolism (Wikipedia). Cardiolipin biosynthesis occurs mainly in the mitochondria, but there also exists an alternative synthesis route for CDP-diacylglycerol that takes place in the endoplasmic reticulum. This second route may supplement this pathway. All membrane-localized enzymes are coloured dark green in the image. First, dihydroxyacetone phosphate (or glycerone phosphate) from glycolysis is used by the cytosolic enzyme glycerol-3-phosphate dehydrogenase [NAD(+)] to synthesize sn-glycerol 3-phosphate. Second, the mitochondrial outer membrane enzyme glycerol-3-phosphate acyltransferase esterifies an acyl-group to the sn-1 position of sn-glycerol 3-phosphate to form 1-acyl-sn-glycerol 3-phosphate (lysophosphatidic acid or LPA). Third, the enzyme 1-acyl-sn-glycerol-3-phosphate acyltransferase converts LPA into phosphatidic acid (PA or 1,2-diacyl-sn-glycerol 3-phosphate) by esterifying an acyl-group to the sn-2 position of the glycerol backbone. PA is then transferred to the inner mitochondrial membrane to continue cardiolipin synthesis. Fourth, magnesium-dependent phosphatidate cytidylyltransferase catalyzes the conversion of PA into CDP-diacylglycerol. Fifth, CDP-diacylglycerol--glycerol-3-phosphate 3-phosphatidyltransferase synthesizes phosphatidylglycerophosphate (PGP). Sixth, phosphatidylglycerophosphatase and protein-tyrosine phosphatase dephosphorylates PGP to form phosphatidylglycerol (PG). Last, cardiolipin synthase catalyzes the synthesis of cardiolipin by transferring a phosphatidyl group from a second CDP-diacylglycerol to PG. It requires a divalent metal cation cofactor.

References
PMID 15057822, PMID 22673903, PMID 15489334, PMID 15632090